Cardiolipin Biosynthesis CL(8:0/8:0/17:0/18:0) (SMP0345955)

Organism: Mus musculus
Category: Metabolite Pathway / Metabolic

Summary
Cardiolipin (CL) is an important component of the inner mitochondrial membrane where it constitutes about 20% of the total lipid composition. It is essential for the optimal function of numerous enzymes that are involved in mitochondrial energy metabolism (Wikipedia). Cardiolipin biosynthesis occurs mainly in the mitochondria, but there also exists an alternative synthesis route for CDP-diacylglycerol that takes place in the endoplasmic reticulum. This second route may supplement this pathway. All membrane-localized enzymes are coloured dark green in the image. First, dihydroxyacetone phosphate (or glycerone phosphate) from glycolysis is used by the cytosolic enzyme glycerol-3-phosphate dehydrogenase [NAD(+)] to synthesize sn-glycerol 3-phosphate. Second, the mitochondrial outer membrane enzyme glycerol-3-phosphate acyltransferase esterifies an acyl-group to the sn-1 position of sn-glycerol 3-phosphate to form 1-acyl-sn-glycerol 3-phosphate (lysophosphatidic acid or LPA). Third, the enzyme 1-acyl-sn-glycerol-3-phosphate acyltransferase converts LPA into phosphatidic acid (PA or 1,2-diacyl-sn-glycerol 3-phosphate) by esterifying an acyl-group to the sn-2 position of the glycerol backbone. PA is then transferred to the inner mitochondrial membrane to continue cardiolipin synthesis. Fourth, magnesium-dependent phosphatidate cytidylyltransferase catalyzes the conversion of PA into CDP-diacylglycerol. Fifth, CDP-diacylglycerol--glycerol-3-phosphate 3-phosphatidyltransferase synthesizes phosphatidylglycerophosphate (PGP). Sixth, phosphatidylglycerophosphatase and protein-tyrosine phosphatase dephosphorylates PGP to form phosphatidylglycerol (PG). Last, cardiolipin synthase catalyzes the synthesis of cardiolipin by transferring a phosphatidyl group from a second CDP-diacylglycerol to PG. It requires a divalent metal cation cofactor.

References
PMID 3027100, PMID 3755721, PMID 3015943, PMID 1721057, PMID 16682971, PMID 16141072